One subsystem of Gut microbiome atlas model msp_0033, a genome-scale metabolic model of Bacteroides fragilis 2 (metagenomic species pangenome msp_0033): 19 reactions.
The model file names no subsystems; reactions are grouped by the subsystem or pathway that their identifiers have in BiGG, VMH, KEGG or MetaCyc, so a group may be only a fragment of its pathway.

reaction | equation | compartment | EC | gene rule | PMID
L-Serine hydro-lyase (adding indoleglycerol-phosphate) | L-Serine + indol -> H2O + L-Tryptophan | cytosol | 4.2.1.20 | - | -
L-Arogenate hydro-lyase (decarboxylating) | H+ + Pretyrosine -> H2O + CO2 + L-Phenylalanine | cytosol | 4.2.1.51, 4.2.1.91 | - | -
L-Aspartate:2-oxoglutarate aminotransferase | Oxaloacetate + Pretyrosine <-> L-Aspartate + Prephenate | cytosol | 2.6.1.57, 2.6.1.78 | - | -
Prephenate hydro-lyase (decarboxylating) | H+ + Prephenate -> H2O + CO2 + Phenylpyruvate | cytosol | 4.2.1.51, 4.2.1.91 | - | -
Prephenate:NAD+ oxidoreductase(decarboxylating) | NAD + Prephenate -> NADH + CO2 + p-hydroxyphenylpyruvate | cytosol | 1.3.1.12, 1.3.1.43, 1.3.1.52 | - | -
Phosphoenolpyruvate:D-erythrose-4-phosphate | H2O + Phosphoenolpyruvate + D-Erythrose4-phosphate -> Phosphate + H+ + DAHP | cytosol | 2.5.1.54, 4.1.2.15 | - | -
2-Dehydro-3-deoxy-D-arabino-heptonate 7-phosphate phosphate-lyase | DAHP -> Phosphate + H+ + 5-Dehydroquinate | cytosol | 4.2.3.4, 4.6.1.3 | - | -
3-Dehydroquinate hydro-lyase | 5-Dehydroquinate -> H2O + 3-Dehydroshikimate | cytosol | 4.2.1.10 | - | -
Shikimate:NADP+ 5-oxidoreductase | NADP + Shikimate <-> NADPH + H+ + 3-Dehydroshikimate | cytosol | 1.1.1.25, 1.1.1.282 | - | -
(1S,2R)-1-C-(indol-3-yl)glycerol 3-phosphate | Glyceraldehyde3-phosphate + indol -> Indoleglycerol phosphate | cytosol | 4.1.2.8, 4.2.1.20 | - | -
ATP:shikimate 3-phosphotransferase | ATP + Shikimate -> ADP + 3-phosphoshikimate | cytosol | 2.7.1.71 | - | -
Phosphoenolpyruvate:3-phosphoshikimate | Phosphoenolpyruvate + 3-phosphoshikimate <-> Phosphate + H+ + 5-O--1-Carboxyvinyl-3-phosphoshikimate | cytosol | 2.5.1.19 | - | -
5-O-(1-Carboxyvinyl)-3-phosphoshikimate phosphate-lyase | 5-O--1-Carboxyvinyl-3-phosphoshikimate -> Phosphate + H+ + Chorismate | cytosol | 4.2.3.5 | - | -
Chorismate pyruvate-lyase (amino-accepting) | NH3 + Chorismate -> H2O + Pyruvate + H+ + Anthranilate | cytosol | 4.1.3.27 | - | -
N-(5-Phospho-D-ribosyl)anthranilate:pyrophosphate | Anthranilate + PRPP -> PPi + N-5-phosphoribosyl-anthranilate | cytosol | 2.4.2.18 | - | -
N-(5-Phospho-beta-D-ribosyl)anthranilate ketol-isomerase | N-5-phosphoribosyl-anthranilate <-> 1-(2-carboxyphenylamino)-1-deoxyribulose 5-phosphate | cytosol | 5.3.1.24 | - | -
1-(2-Carboxyphenylamino)-1-deoxy-D-ribulose-5-phosphate | H+ + 1-(2-carboxyphenylamino)-1-deoxyribulose 5-phosphate -> H2O + CO2 + Indoleglycerol phosphate | cytosol | 4.1.1.48 | - | -
Chorismate pyruvate-lyase (amino-accepting) | L-Glutamine + Chorismate -> Pyruvate + L-Glutamate + H+ + Anthranilate | cytosol | 4.1.3.27 | - | -
Chorismate pyruvatemutase | Chorismate -> Prephenate | cytosol | 5.4.99.5 | - | -

Subsystem: Phenylalanine, tyrosine and tryptophan biosynthesis